Tyrosine metabolism in Thermoanaerobacterium thermosaccharolyticum M0795
Subsystem of Path2Models BMID000000142258, a genome-scale metabolic model of Thermoanaerobacterium thermosaccharolyticum M0795. It holds 7 reactions and 6 genes.
The model assigns no subsystems; reactions are grouped by the KEGG pathway of their KEGG reaction, so a group may be only a fragment of its pathway. Arrows are two-way because the pipeline did not curate directions.

reaction | equation | compartment | EC | gene rule | PMID
MNXR4910_i: Succinate-semialdehyde:NADP+ oxidoreductase | 2 H(+) + succinate(2-) + NADPH <=> 4-oxobutanoate + H2O + NADP(+) | intracellular | 1.2.1.16, 1.2.1.79 | Thethe_02135 | -
MNXR4909_i: Succinate-semialdehyde:NAD+ oxidoreductase | 2 H(+) + NADH(2-) + succinate(2-) <=> 4-oxobutanoate + H2O + NAD(+) | intracellular | 1.2.1.16, 1.2.1.24 | Thethe_02135 | -
MNXR111_i: 3,4-dihydroxyphenylethyleneglycol:NAD+ oxidoreductase | 3,4-dihydroxyphenylethyleneglycol + NAD(+) <=> H(+) + NADH(2-) + 3,4-dihydroxymandelaldehyde | intracellular | 1.1.1.1 | Thethe_02115 or Thethe_02686 | -
MNXR59271_i: 4-hydroxy-2-oxo-heptandioate succinate semialdehyde-lyase (pyruvate-forming) | 4-oxobutanoate + pyruvate <=> 4-hydroxy-2-ketopimelate | intracellular | 4.1.2.-, 4.1.2.n4 | Thethe_01836 | -
MNXR32524_i: L-tyrosine:2-oxoglutarate aminotransferase | 2-oxoglutarate + L-tyrosine zwitterion <=> 3-(4-hydroxyphenyl)pyruvate + L-glutamate | intracellular | 2.6.1.1, 2.6.1.5, 2.6.1.57, 2.6.1.9 | Thethe_01345 or Thethe_00558 | -
MNXR14134_i: L-Tyrosine:oxygen oxidoreductase (deaminating) | H(+) + H2O + dioxygen + L-tyrosine zwitterion <=> H(+) + NH4(+) + 3-(4-hydroxyphenyl)pyruvate + hydrogen peroxide | intracellular | 1.4.3.2 | Thethe_00558 or Thethe_01345 | -
MNXR18726_i: L-tyrosine:pyruvate aminotransferase | pyruvate + L-tyrosine zwitterion <=> 3-(4-hydroxyphenyl)pyruvate + L-alanine zwitterion | intracellular | 2.6.1.58 | Thethe_00558 or Thethe_01345 | -